Pathway: Starch and sucrose metabolism - Lacticaseibacillus paracasei W56
KEGG pathway lcw00500
Organism: Lacticaseibacillus paracasei W56 (Prokaryotes > Bacteria > Bacilli > Lacticaseibacillus)
Projected from a reference pathway through KEGG orthologs, so not all of it need apply to this organism.
Class: Metabolism > Carbohydrate metabolism

Glycogen biosynthesis, glucose-1P => glycogen/starch (module M00854, complete in this genome)
(1) D-Glucose 1-phosphate => UDP-glucose. UTP + D-Glucose 1-phosphate <=> Diphosphate + UDP-glucose (R00289, EC 2.7.7.9). Catalysed by UTP--glucose-1-phosphate uridylyltransferase: cap4C (BN194_12280).
(2) UDP-glucose => Amylose. Reaction R00292. No gene is listed for this step.
(3) From the substrate of step 1: D-Glucose 1-phosphate => ADP-glucose. ATP + D-Glucose 1-phosphate <=> Diphosphate + ADP-glucose (R00948, EC 2.7.7.27). Catalysed by glucose-1-phosphate adenylyltransferase: glgD (BN194_21590), BN194_21600.
(4) ADP-glucose => Amylose. ADP-glucose + Amylose <=> ADP + Amylose (R02421, EC 2.4.1.21). Catalysed by starch synthase: glgA (BN194_21580).
(5) Amylose <=> Starch (R02110, EC 2.4.1.18). Catalysed by 1,4-alpha-glucan branching enzyme: glgB (BN194_21610).

Glycogen degradation, glycogen => glucose-6P (module M00855, partly present)
(1) Starch => D-Glucose 1-phosphate. Starch + Orthophosphate <=> Amylose + D-Glucose 1-phosphate (R02111, EC 2.4.1.1). Catalysed by glycogen phosphorylase: glgP (BN194_21570).
(2) D-Glucose 1-phosphate <=> D-Glucose 6-phosphate (R08639, EC 5.4.2.2). Catalysed by phosphoglucomutase: pgcA (BN194_10370).

Further reactions
* D-Glucose => D-Glucose 6-phosphate. ATP + D-Glucose <=> ADP + D-Glucose 6-phosphate (R00299, EC 2.7.1.2). Catalysed by glucokinase: glcK (BN194_18420).
* beta-D-Glucose 1-phosphate <=> D-Glucose 6-phosphate (R11310, EC 5.4.2.6). Catalysed by beta-phosphoglucomutase: yvdM (BN194_11170).
* D-Glucose 6-phosphate <=> D-Fructose 6-phosphate (R00771, EC 5.3.1.9). Catalysed by glucose-6-phosphate isomerase: pgi (BN194_12580).
* alpha,alpha'-Trehalose 6-phosphate => D-Glucose + D-Glucose 6-phosphate. H2O + alpha,alpha'-Trehalose 6-phosphate <=> D-Glucose + D-Glucose 6-phosphate (R00837, EC 3.2.1.122, 3.2.1.93). Catalysed by trehalose-6-phosphate hydrolase: treA (BN194_06930); maltose-6'-phosphate glucosidase: BN194_28180.
* alpha,alpha-Trehalose => alpha,alpha'-Trehalose 6-phosphate. alpha,alpha-Trehalose + Protein N(pi)-phospho-L-histidine <=> alpha,alpha'-Trehalose 6-phosphate + Protein histidine (R02780, EC 2.7.1.201). Catalysed by sugar PTS system EIIA component: ptsG-1 (BN194_28320).
* Cellobiose => D-Glucose. Cellobiose + H2O <=> 2 D-Glucose (R00306, EC 3.2.1.21). Catalysed by beta-glucosidase: bglB (BN194_07690).
* Cellobiose => 6-Phospho-beta-D-glucosyl-(1,4)-D-glucose. Protein N(pi)-phospho-L-histidine + Cellobiose <=> Protein histidine + 6-Phospho-beta-D-glucosyl-(1,4)-D-glucose (R11172, EC 2.7.1.205). Catalysed by cellobiose PTS system EIIA component: lacF (BN194_03080), licA (BN194_05210), licA_2 (BN194_12130), licA_3 (BN194_19650), licA_4 (BN194_22100), licA_5 (BN194_27800), licA_6 (BN194_29610); cellobiose PTS system EIIB component: celA (BN194_03070), celA_2 (BN194_05230), celA_3 (BN194_19660), gmuB (BN194_23840), celA_4 (BN194_27810), celA_5 (BN194_29600); cellobiose PTS system EIIC component: BN194_02770, ywbA (BN194_03060), BN194_05220, celB (BN194_19630), gmuC (BN194_22140), gmuC_2 (BN194_27860), gmuC_3 (BN194_29580).
* 6-Phospho-beta-D-glucosyl-(1,4)-D-glucose => D-Glucose 6-phosphate + D-Glucose. 6-Phospho-beta-D-glucosyl-(1,4)-D-glucose + H2O <=> D-Glucose + D-Glucose 6-phosphate (R00839, EC 3.2.1.86). Catalysed by 6-phospho-beta-glucosidase: bglH (BN194_05200), abgA (BN194_12370), bglA (BN194_19620), bglH_2 (BN194_23230), gmuD (BN194_27820).
* Cellodextrin => Cellobiose + D-Glucose. Cellodextrin + (n-2) H2O <=> (n-2) D-Glucose + Cellobiose (R02887, EC 3.2.1.21). Catalysed by beta-glucosidase: bglB.
* Starch <=> Dextrin + Maltose (R02112, EC 3.2.1.133). Catalysed by cyclomaltodextrinase / maltogenic alpha-amylase / neopullulanase: bbmA (BN194_11150).
* Maltose => D-Glucose. Maltose + H2O <=> 2 D-Glucose (R00028, EC 3.2.1.20). Catalysed by alpha-glucosidase: BN194_11140, malL_2 (BN194_22420).
* Maltose => D-Glucose + beta-D-Glucose 1-phosphate. Maltose + Orthophosphate <=> D-Glucose + beta-D-Glucose 1-phosphate (R01555, EC 2.4.1.8). Catalysed by maltose phosphorylase: yvdK (BN194_11160).
* Maltose => Maltose 6'-phosphate. Protein N(pi)-phospho-L-histidine + Maltose <=> Protein histidine + Maltose 6'-phosphate (R04111, EC 2.7.1.208). Catalysed by sugar PTS system EIIA component: ptsG-1; maltose/glucose PTS system EIICB component: malX (BN194_28190).
* Maltose 6'-phosphate => D-Glucose + D-Glucose 6-phosphate. H2O + Maltose 6'-phosphate <=> D-Glucose + D-Glucose 6-phosphate (R00838, EC 3.2.1.122). Catalysed by maltose-6'-phosphate glucosidase: BN194_28180.
* Dextrin => D-Glucose. Dextrin + H2O <=> D-Glucose + Dextrin (R01791, EC 3.2.1.10). Catalysed by oligo-1,6-glucosidase: malL (BN194_04830), agl (BN194_27950).
* Cyclomaltodextrin => Maltodextrin. Cyclomaltodextrin + H2O <=> Maltodextrin (R03122, EC 3.2.1.54). Catalysed by cyclomaltodextrinase / maltogenic alpha-amylase / neopullulanase: bbmA.
* Maltodextrin => Maltose. Maltodextrin + H2O <=> Maltose (R11262, EC 3.2.1.133). Catalysed by cyclomaltodextrinase / maltogenic alpha-amylase / neopullulanase: bbmA.
* Sucrose => D-Glucose + D-Fructose. Sucrose + H2O <=> D-Fructose + D-Glucose (R00801, EC 3.2.1.10, 3.2.1.20, 3.2.1.26). Catalysed by oligo-1,6-glucosidase: malL, agl; alpha-glucosidase: BN194_11140, malL_2; beta-fructofuranosidase: scrB (BN194_22440).
* Sucrose => Sucrose 6-phosphate. Sucrose + Protein N(pi)-phospho-L-histidine <=> Sucrose 6-phosphate + Protein histidine (R00811, EC 2.7.1.211). Catalysed by sucrose PTS system EIIBCA or EIIBC component: sacP (BN194_22400).
* Sucrose 6-phosphate => D-Fructose + D-Glucose 6-phosphate. Sucrose 6-phosphate + H2O <=> D-Fructose + D-Glucose 6-phosphate (R03921, EC 3.2.1.26). Catalysed by beta-fructofuranosidase: scrB.
* Isomaltose => D-Glucose. Isomaltose + H2O <=> alpha-D-Glucose + D-Glucose (R01718, EC 3.2.1.10). Catalysed by oligo-1,6-glucosidase: malL, agl.
* beta-D-Glucoside => D-Glucose. beta-D-Glucoside + H2O <=> D-Glucose + ROH (R03527, EC 3.2.1.21). Catalysed by beta-glucosidase: bglB.

Modules complete in this genome
* Glycogen biosynthesis, glucose-1P => glycogen/starch (M00854)
